Transport, solvent extrusion in an organism or community that the file does not name
Subsystem of GCF_001421905 (apachecolab/GEM-Generation-Pipeline), a genome-scale metabolic model of an organism or community that the file does not name. It holds 17 reactions and 13 genes.
The model file names no subsystems; reactions are grouped by the subsystem or pathway that their identifiers have in BiGG, VMH, KEGG or MetaCyc, so a group may be only a fragment of its pathway.

1. Ampicilin  transport out via proton antiport TtgABC system  cytoplasmexternal
   Ampicillin [cytosol] + H+ [periplasm] -> Ampicillin [extracellular space] + H+ [cytosol]
   Genes: (WP_019924135.1 and WP_026637700.1 and WP_082488777.1) or (WP_056139544.1 and WP_056139546.1 and WP_056139578.1)

2. Ampicilin  transport out via proton antiport TtgABC system  periplasmexternal
   Ampicillin [periplasm] + H+ [periplasm] -> Ampicillin [extracellular space] + H+ [cytosol]
   Genes: (WP_019924135.1 and WP_026637700.1 and WP_082488777.1) or (WP_056139544.1 and WP_056139546.1 and WP_056139578.1)

3. Chloramphenicol extrusion
   Chloramphenicol [cytosol] + H+ [periplasm] -> Chloramphenicol [extracellular space] + H+ [cytosol]
   Genes: (WP_019924135.1 and WP_026637700.1 and WP_082488777.1) or (WP_056139544.1 and WP_056139546.1 and WP_056139578.1)

4. Formaldehyde extrusion pump
   Formaldehyde [cytosol] + H+ [periplasm] -> Formaldehyde [extracellular space] + H+ [cytosol]
   Genes: WP_019919913.1 and WP_056140956.1 and WP_056146137.1

5. Formaldehyde extrusion  pp
   Formaldehyde [cytosol] + H+ [periplasm] -> Formaldehyde [periplasm] + H+ [cytosol]
   Genes: WP_056143712.1

6. Indole 3 acetic acid export  periplasm
   H+ [periplasm] + Indole 3 acetate [cytosol] -> H+ [cytosol] + Indole 3 acetate [periplasm]
   Genes: WP_056144195.1 or WP_056147427.1

7. Indole transport out via proton antiport  cytosolexternal
   H+ [periplasm] + Indole [cytosol] -> H+ [cytosol] + Indole [extracellular space]
   Genes: (WP_019924135.1 and WP_026637700.1 and WP_082488777.1) or (WP_056139544.1 and WP_056139546.1 and WP_056139578.1)

8. Indole transport out via proton antiport  periplasmexternal
   H+ [periplasm] + Indole [periplasm] -> H+ [cytosol] + Indole [extracellular space]
   Genes: (WP_019924135.1 and WP_026637700.1 and WP_082488777.1) or (WP_056139544.1 and WP_056139546.1 and WP_056139578.1)

9. M xylene  transport out via proton antiport  cytosolexternal
   H+ [periplasm] + M-Xylene [cytosol] -> H+ [cytosol] + M-Xylene [extracellular space]
   Genes: (WP_019924135.1 and WP_026637700.1 and WP_082488777.1) or (WP_056139544.1 and WP_056139546.1 and WP_056139578.1)

10. M xylene transport out via proton antiport  periplasmexternal
   H+ [periplasm] + M-Xylene [periplasm] -> H+ [cytosol] + M-Xylene [extracellular space]
   Genes: (WP_019924135.1 and WP_026637700.1 and WP_082488777.1) or (WP_056139544.1 and WP_056139546.1 and WP_056139578.1)

11. P xylene  transport out via proton antiport  cytosolexternal
   H+ [periplasm] + P-methyltoluene [cytosol] -> H+ [cytosol] + P-methyltoluene [extracellular space]
   Genes: (WP_019924135.1 and WP_026637700.1 and WP_082488777.1) or (WP_056139544.1 and WP_056139546.1 and WP_056139578.1)

12. P xylene transport out via proton antiport  periplasmexternal
   H+ [periplasm] + P-methyltoluene [periplasm] -> H+ [cytosol] + P-methyltoluene [extracellular space]
   Genes: (WP_019924135.1 and WP_026637700.1 and WP_082488777.1) or (WP_056139544.1 and WP_056139546.1 and WP_056139578.1)

13. Toluene  transport out via proton antiport  cytosolexternal
   H+ [periplasm] + Toluene [cytosol] -> H+ [cytosol] + Toluene [extracellular space]
   Genes: (WP_019924135.1 and WP_026637700.1 and WP_082488777.1) or (WP_056139544.1 and WP_056139546.1 and WP_056139578.1)

14. Toluene  transport out via proton antiport  cytosolperiplasm
   H+ [periplasm] + Toluene [cytosol] -> H+ [cytosol] + Toluene [periplasm]
   Genes: WP_152884950.1

15. Toluene transport out via proton antiport  periplasmexternal
   H+ [periplasm] + Toluene [periplasm] -> H+ [cytosol] + Toluene [extracellular space]
   Genes: (WP_019924135.1 and WP_026637700.1 and WP_082488777.1) or (WP_056139544.1 and WP_056139546.1 and WP_056139578.1)

16. Tetracycline transport via TtgABC  system
   H+ [periplasm] + Tetracycline [cytosol] -> H+ [cytosol] + Tetracycline [extracellular space]
   Genes: (WP_019924135.1 and WP_026637700.1 and WP_082488777.1) or (WP_056139544.1 and WP_056139546.1 and WP_056139578.1)

17. Tetracycline Efflux  MSF
   H+ [periplasm] + Tetracycline [cytosol] -> H+ [cytosol] + Tetracycline [periplasm]
   Genes: WP_152884950.1

Genes: WP_019924135.1, WP_026637700.1, WP_082488777.1, WP_056139544.1, WP_056139546.1, WP_056139578.1, WP_019919913.1, WP_056140956.1, WP_056146137.1, WP_056143712.1, WP_056144195.1, WP_056147427.1, WP_152884950.1